Lysine Biosynthesis (SMP0385424)

Organism: Weissella cibaria KACC 11862
Category: Metabolite Pathway / Metabolic
Propagated by homology from SMP0000794

Description
Lysine is biosynthesized from L-aspartic acid. L-Aspartic acid can be incorporated into the cell through various methods: C4 dicarboxylate/orotate:H+ symporter, glutamate/aspartate:H+ symporter GltP, dicarboxylate transporter, C4 dicarboxylate/C4 monocarboxylate transporter DauA, and glutamate/aspartate ABC transporter. L-Aspartic acid is phosphorylated by an ATP-driven aspartate kinase resulting in ADP and L-aspartyl-4-phosphate. L-Aspartyl-4-phosphate is then dehydrogenated through an NADPH-driven aspartate semialdehyde dehydrogenase resulting in a release of phosphate, NADP, and L-aspartic 4-semialdehyde (involved in methionine biosynthesis). L-Aspartic 4-semialdehyde interacts with a pyruvic acid through a 4-hydroxy-tetrahydrodipicolinate synthase resulting in a release of hydrogen ion, water, and (2S,4S)-4-hydroxy-2,3,4,5-tetrahydrodipicolinate. The latter compound is then reduced by an NADPH-driven 4-hydroxy-tetrahydrodipicolinate reductase resulting in a release of water, NADP, and (S)-2,3,4,5-tetrahydrodipicolinate, This compound interacts with succinyl-CoA and water through a tetrahydrodipicolinate succinylase resulting in a release of coenzyme A and N-succinyl-2-amino-6-ketopimelate. This compound interacts with L-glutamic acid through an N-succinyldiaminopimelate aminotransferase resulting in oxoglutaric acid and N-succinyl-L,L-2,6-diaminopimelate. The latter compound is then desuccinylated by reacting with water through an N-succinyl-L-diaminopimelate desuccinylase resulting in a succinic acid and L,L-diaminopimelate. This compound is then isomerized through a diaminopimelate epimerase resulting in a meso-diaminopimelate (involved in peptidoglycan biosynthesis I). This compound is then decarboxylated by a diaminopimelate decarboxylase resulting in a release of carbon dioxide and L-lysine. L-Lysine is then incorporated into the lysine degradation pathway. Lysine also regulates its own biosynthesis by repressing dihydrodipicolinate synthase and also by repressing lysine-sensitive aspartokinase 3. Diaminopielate is a precursor for lysine as well as other cell wall components. Synthesis of lysine starts by converting L-aspartic acid (L-aspartate) to L-Aspartyl-4-phosphate by aspartate kinase. L-Aspartyl-4-phosphate transforms to form L-aspartic 4-semialdehyde (L-aspartate semialdehyde) by aspartate semialdehyde dehydrogenase with NADPH. L-aspartic 4-semialdehyde can start the metabolic pathway of synthesis of methionine as well as synthesis of threonine. Aspartate kinase can be regulated by its end product: L-Lysine.